ROS detoxification in Bacillus licheniformis ATCC 14580
Subsystem of AGORA2 Bacillus licheniformis ATCC 14580, a genome-scale metabolic model of Bacillus licheniformis ATCC 14580, version 2.01. It holds 3 reactions and 11 genes.

1. Superoxide Dismutase, EC 1.15.1.1
   2 H+ + 2 superoxide -> Hydrogen peroxide + O2  (cytosol)
   Genes: g.649.peg.1996 or g.649.peg.1668 or g.649.peg.1496

2. hydrogen peroxide reductase (thioredoxin), EC 1.11.1.7
   Hydrogen peroxide + Reduced thioredoxin -> 2 H2O + Oxidized thioredoxin  (cytosol)
   Genes: g.649.peg.2327 or g.649.peg.2434 or g.649.peg.2359

3. Hydrogen-Peroxide:Hydrogen-Peroxide Oxidoreductase Ec:1.11.1.6
   2 Hydrogen peroxide -> 2 H2O + O2  (cytosol)
   Genes: (g.649.peg.3622 or g.649.peg.3942 or g.649.peg.1094 or g.649.peg.3287 or g.649.peg.3751) or (g.649.peg.3942 or g.649.peg.3622 or g.649.peg.3751 or g.649.peg.1094 or g.649.peg.3287)